Toluene degradation - Rhodococcus sp. 11-3
KEGG pathway rhou00623
Organism: Rhodococcus sp. 11-3 (Prokaryotes > Bacteria > Actinomycetota > Rhodococcus)
The steps and any description are KEGG's general ones. This genome's genes are matched to them by orthology.
Only part of this genome's gene assignments is listed here.
Class: Metabolism > Xenobiotics biodegradation and metabolism

Toluene degradation, toluene => benzoate (module M00538, partly present):
1. Toluene => Benzyl alcohol. Reaction R02550.
2. Benzyl alcohol => Benzaldehyde. Benzyl alcohol + NAD+ <=> Benzaldehyde + NADH + H+ (R01763, EC 1.1.1.90). Catalysed by aryl-alcohol dehydrogenase: KZJ41_02535.
3. Benzaldehyde => Benzoate. Benzaldehyde + NAD+ + H2O <=> Benzoate + NADH + H+ (R01419, EC 1.2.1.28). Catalysed by benzaldehyde dehydrogenase (NAD): KZJ41_10065.

Further reactions:
3-Hydroxybenzaldehyde => 3-Hydroxybenzoate. 3-Hydroxybenzaldehyde + NAD+ + H2O <=> 3-Hydroxybenzoate + NADH + H+ (R07667, EC 1.2.1.28). Catalysed by benzaldehyde dehydrogenase (NAD): KZJ41_10065.
4-Hydroxybenzaldehyde => 4-Hydroxybenzoate. 4-Hydroxybenzaldehyde + NAD+ + H2O <=> 4-Hydroxybenzoate + NADH + H+ (R01293, EC 1.2.1.28). Catalysed by benzaldehyde dehydrogenase (NAD): KZJ41_10065.
4-Methylcatechol => 3-Methyl-cis,cis-hexadienedioate. 4-Methylcatechol + Oxygen <=> 3-Methyl-cis,cis-hexadienedioate (R05299, EC 1.13.11.1). Catalysed by catechol 1,2-dioxygenase: catA (KZJ41_21290), catA (KZJ41_25845).
